2,4-Dichlorobenzoate degradation in Cupriavidus necator H16
Subsystem of RehMBEL1391 (m-jahn/genome-scale-models), a genome-scale metabolic model of Cupriavidus necator H16. It holds 3 reactions and 19 genes.

reaction | equation | compartment | EC | gene rule | PMID
4-hydroxybenzoyl-CoA thioesterase | H2O + 4-Hydroxybenzoyl-CoA => CoA + H+ + 4-Hydroxybenzoate | cytosol | 3.1.2.23 | H16_A2456 or H16_A1529 | -
esterase / lipase | H2O + 4-Sulfolactone => H+ + 2-Maleylacetate + Sulfite | cytosol | 3.1.1.- | H16_B1475 or H16_B1249 or H16_A1554 or H16_B2049 or H16_B2068 or H16_B0287 or H16_B1090 or H16_B0633 or H16_A1422 or H16_B1112 or H16_A3634 | -
2-nitropropane dioxygenase | 4-Sulfocatechol + Oxygen => 2 H+ + 3-Sulfomuconate | cytosol | 1.13.11.- | H16_B0757 or H16_B1109 or H16_B1420 or H16_B0223 or H16_B1836 or H16_A0633 | -